1134454.3 (emmamglass/PATHGENN): Sulfur metabolism
Organism: Cutibacterium acnes HL096PA1
4 reactions and 4 genes.
The model file names no subsystems; reactions are grouped by the subsystem or pathway that their identifiers have in BiGG, VMH, KEGG or MetaCyc, so a group may be only a fragment of its pathway.
Gene identifiers with a prefix, such as pak:HMPREF0675_3564, appear to be sequence matches in KEGG and can belong to other species.

- Methyl sulfide + H2O + mql7 ⇌ DMSO + Menaquinol in the cytosol. dimethyl sulfide:menaquinone oxidoreductase (EC 1.8.5.3), encoded by pak:HMPREF0675_3564 or pak:HMPREF0675_3562 or pac:PPA0516.
- Decylubiquinone + 2 H2S2O3 ⇌ Decylubiquinol + Tetrathionate in the cytosol. thiosulfate:6-decylubiquinone oxidoreductase (EC 1.8.5.2), encoded by laj:A0128_00405.
- 5 H2O + 8 Cytochrome c3+ + H2S2O3 ⇌ 2 Sulfate + 11 H+ + 8 Cytochrome c2+ in the cytosol. rxn40040_c, no gene assigned.
- H2O + Homocysteine → NH3 + H+ + 2-Oxobutyrate + H2S in the cytosol. L-Homocysteine Hydrogen-Sulfide-Lyase (Deaminating; 2-Oxobutanoate-Forming) (EC 4.4.1.2), no gene assigned.

Genes: pak:HMPREF0675_3564, pak:HMPREF0675_3562, pac:PPA0516, laj:A0128_00405